A KEGG organism pathway
Organism: Aliivibrio fischeri ES114 (Prokaryotes > Bacteria > other Gammaproteobacteria > Aliivibrio)
Derived from the reference map by orthology, which does not show that the pathway is active here.

[Reactions]
  L-Asparagine => L-Aspartate. L-Asparagine + H2O <=> L-Aspartate + Ammonia (R00485, EC 3.5.1.1). Catalysed by L-asparaginase: ansB (VF_1527), ansA (VF_1644).
  3-Cyano-L-alanine => gamma-Glutamyl-beta-cyanoalanine. 3-Cyano-L-alanine + L-Glutamate <=> gamma-Glutamyl-beta-cyanoalanine + H2O (R03970, EC 2.3.2.2). Catalysed by gamma-glutamyltranspeptidase / glutathione hydrolase: ggt (VF_A0086).
  3-Aminopropiononitrile => gamma-Glutamyl-beta-aminopropiononitrile. 3-Aminopropiononitrile + L-Glutamate <=> gamma-Glutamyl-beta-aminopropiononitrile + H2O (R03971, EC 2.3.2.2). Catalysed by gamma-glutamyltranspeptidase / glutathione hydrolase: ggt.
  Glycine <=> L-Serine. 5,10-Methylenetetrahydrofolate + Glycine + H2O <=> Tetrahydrofolate + L-Serine (R00945, EC 2.1.2.1). Catalysed by glycine hydroxymethyltransferase: glyA (VF_0695).

This pathway is Cyanoamino acid metabolism - Aliivibrio fischeri ES114.
KEGG pathway vfi00460
Class: Metabolism > Metabolism of other amino acids
